Purine metabolism - Escherichia coli K-12 MDS42
KEGG pathway ecok00230
Organism: Escherichia coli K-12 MDS42 (Prokaryotes > Bacteria > Enterobacteria > Escherichia)
Genes are placed on KEGG's reference pathway by orthology. The organism may not use every step.
Class: Metabolism > Nucleotide metabolism

## De novo purine biosynthesis, PRPP + glutamine => IMP (module M00048, complete in this genome)
(1) 5-Phospho-alpha-D-ribose 1-diphosphate + L-Glutamine => 5-Phosphoribosylamine. 5-Phosphoribosylamine + Diphosphate + L-Glutamate <=> L-Glutamine + 5-Phospho-alpha-D-ribose 1-diphosphate + H2O (R01072, EC 2.4.2.14). Catalysed by amidophosphoribosyltransferase: purF (ECMDS42_1883).
(2) 5-Phosphoribosylamine => 5'-Phosphoribosylglycinamide. ATP + 5-Phosphoribosylamine + Glycine <=> ADP + Orthophosphate + 5'-Phosphoribosylglycinamide (R04144, EC 6.3.4.13). Catalysed by phosphoribosylamine---glycine ligase: purD (ECMDS42_3443).
(3) 5'-Phosphoribosylglycinamide => 5'-Phosphoribosyl-N-formylglycinamide. 10-Formyltetrahydrofolate + 5'-Phosphoribosylglycinamide <=> Tetrahydrofolate + 5'-Phosphoribosyl-N-formylglycinamide (R04325, EC 2.1.2.2). Catalysed by phosphoribosylglycinamide formyltransferase 1: purN (ECMDS42_2043). Alternatively: Formate + ATP + 5'-Phosphoribosylglycinamide <=> ADP + Orthophosphate + 5'-Phosphoribosyl-N-formylglycinamide (R06974, EC 6.3.1.21). Catalysed by phosphoribosylglycinamide formyltransferase 2: purT (ECMDS42_1526).
(4) 5'-Phosphoribosyl-N-formylglycinamide => 2-(Formamido)-N1-(5'-phosphoribosyl)acetamidine. ATP + 5'-Phosphoribosyl-N-formylglycinamide + L-Glutamine + H2O <=> ADP + Orthophosphate + 2-(Formamido)-N1-(5'-phosphoribosyl)acetamidine + L-Glutamate (R04463, EC 6.3.5.3). Catalysed by phosphoribosylformylglycinamidine synthase: purL (ECMDS42_2102).
(5) 2-(Formamido)-N1-(5'-phosphoribosyl)acetamidine => Aminoimidazole ribotide. ATP + 2-(Formamido)-N1-(5'-phosphoribosyl)acetamidine <=> ADP + Orthophosphate + Aminoimidazole ribotide (R04208, EC 6.3.3.1). Catalysed by phosphoribosylformylglycinamidine cyclo-ligase: purM (ECMDS42_2042).
(6) Aminoimidazole ribotide => 5-Carboxyamino-1-(5-phospho-D-ribosyl)imidazole. ATP + Aminoimidazole ribotide + HCO3- <=> ADP + Orthophosphate + 5-Carboxyamino-1-(5-phospho-D-ribosyl)imidazole (R07404, EC 6.3.4.18). Catalysed by 5-(carboxyamino)imidazole ribonucleotide synthase: purK (ECMDS42_0417).
(7) 5-Carboxyamino-1-(5-phospho-D-ribosyl)imidazole <=> 1-(5-Phospho-D-ribosyl)-5-amino-4-imidazolecarboxylate (R07405, EC 5.4.99.18). Catalysed by 5-(carboxyamino)imidazole ribonucleotide mutase: purE (ECMDS42_0418).
(8) 1-(5-Phospho-D-ribosyl)-5-amino-4-imidazolecarboxylate <=> 1-(5'-Phosphoribosyl)-5-amino-4-(N-succinocarboxamide)-imidazole. ATP + 1-(5-Phospho-D-ribosyl)-5-amino-4-imidazolecarboxylate + L-Aspartate <=> ADP + Orthophosphate + 1-(5'-Phosphoribosyl)-5-amino-4-(N-succinocarboxamide)-imidazole (R04591, EC 6.3.2.6). Catalysed by phosphoribosylaminoimidazole-succinocarboxamide synthase: purC (ECMDS42_2019).
(9) 1-(5'-Phosphoribosyl)-5-amino-4-(N-succinocarboxamide)-imidazole <=> 1-(5'-Phosphoribosyl)-5-amino-4-imidazolecarboxamide. 1-(5'-Phosphoribosyl)-5-amino-4-(N-succinocarboxamide)-imidazole <=> Fumarate + 1-(5'-Phosphoribosyl)-5-amino-4-imidazolecarboxamide (R04559, EC 4.3.2.2). Catalysed by adenylosuccinate lyase: purB (ECMDS42_0952).
(10) 1-(5'-Phosphoribosyl)-5-amino-4-imidazolecarboxamide => 1-(5'-Phosphoribosyl)-5-formamido-4-imidazolecarboxamide. 10-Formyltetrahydrofolate + 1-(5'-Phosphoribosyl)-5-amino-4-imidazolecarboxamide <=> Tetrahydrofolate + 1-(5'-Phosphoribosyl)-5-formamido-4-imidazolecarboxamide (R04560, EC 2.1.2.3). Catalysed by phosphoribosylaminoimidazolecarboxamide formyltransferase / IMP cyclohydrolase: purH (ECMDS42_3444).
(11) 1-(5'-Phosphoribosyl)-5-formamido-4-imidazolecarboxamide <=> IMP. IMP + H2O <=> 1-(5'-Phosphoribosyl)-5-formamido-4-imidazolecarboxamide (R01127, EC 3.5.4.10). Catalysed by phosphoribosylaminoimidazolecarboxamide formyltransferase / IMP cyclohydrolase: purH.

## Adenine ribonucleotide degradation, AMP => Urate (module M00958, complete in this genome)
(1) AMP => IMP. Reaction R00181. No gene is listed for this step.
(2) IMP => Inosine. IMP + H2O <=> Inosine + Orthophosphate (R01126, EC 3.1.3.5, 3.1.3.-). Catalysed by 5'-nucleotidase: nagD (ECMDS42_0531); 5'/3'-nucleotidase: surE (ECMDS42_2249); 5'-nucleotidase / UDP-sugar diphosphatase: ushA (ECMDS42_0379); GMP/IMP 5'-nucleotidase: yrfG (ECMDS42_2845).
(3) From the substrate of step 1: AMP => Adenosine. AMP + H2O <=> Adenosine + Orthophosphate (R00183, EC 3.1.3.5). Catalysed by 5'-nucleotidase: nagD; 5'/3'-nucleotidase: surE; 5'-nucleotidase / UDP-sugar diphosphatase: ushA.
(4) Adenosine => Inosine. Adenosine + H2O <=> Inosine + Ammonia (R01560, EC 3.5.4.4). Catalysed by adenosine deaminase: add (ECMDS42_1293); purine-nucleoside/S-methyl-5'-thioadenosine phosphorylase / adenosine deaminase: yfiH (ECMDS42_2138).
(5) Inosine <=> Hypoxanthine. Inosine + Orthophosphate <=> Hypoxanthine + alpha-D-Ribose 1-phosphate (R01863, EC 2.4.2.1). Catalysed by purine-nucleoside phosphorylase: xapA (ECMDS42_1957); purine-nucleoside phosphorylase: deoD (ECMDS42_3741); purine-nucleoside/S-methyl-5'-thioadenosine phosphorylase / adenosine deaminase: yfiH; purine/pyrimidine-nucleoside phosphorylase: yaiE (ECMDS42_0291).
(6) Hypoxanthine => Xanthine. Hypoxanthine + NAD+ + H2O <=> Xanthine + NADH + H+ (R01768, EC 1.17.1.4). Catalysed by xanthine dehydrogenase molybdenum-binding subunit: xdhA (ECMDS42_2366); xanthine dehydrogenase FAD-binding subunit: xdhB (ECMDS42_2367); xanthine dehydrogenase iron-sulfur-binding subunit: xdhC (ECMDS42_2368).
(7) Xanthine => Urate. Xanthine + NAD+ + H2O <=> Urate + NADH + H+ (R02103, EC 1.17.1.4). Catalysed by xanthine dehydrogenase molybdenum-binding subunit: xdhA; xanthine dehydrogenase FAD-binding subunit: xdhB; xanthine dehydrogenase iron-sulfur-binding subunit: xdhC.

## Guanine ribonucleotide biosynthesis, IMP => GDP,GTP (module M00050, complete in this genome)
(1) IMP => Xanthosine 5'-phosphate. IMP + NAD+ + H2O <=> Xanthosine 5'-phosphate + NADH + H+ (R01130, EC 1.1.1.205). Catalysed by IMP dehydrogenase: guaB (ECMDS42_2051).
(2) Xanthosine 5'-phosphate => GMP. ATP + Xanthosine 5'-phosphate + Ammonia <=> AMP + Diphosphate + GMP (R01230, EC 6.3.5.2). Catalysed by GMP synthase (glutamine-hydrolysing): guaA (ECMDS42_2050). Alternatively: ATP + Xanthosine 5'-phosphate + L-Glutamine + H2O <=> AMP + Diphosphate + GMP + L-Glutamate (R01231, EC 6.3.5.2). Catalysed by GMP synthase (glutamine-hydrolysing): guaA.
(3) GMP <=> GDP. ATP + GMP <=> ADP + GDP (R00332, EC 2.7.4.8). Catalysed by guanylate kinase: gmk (ECMDS42_3082).
(4) GDP <=> GTP. ATP + GDP <=> ADP + GTP (R00330, EC 2.7.4.6). Catalysed by nucleoside-diphosphate kinase: ndk (ECMDS42_2061).

## Adenine ribonucleotide biosynthesis, IMP => ADP,ATP (module M00049, complete in this genome)
(1) IMP => N6-(1,2-Dicarboxyethyl)-AMP. GTP + IMP + L-Aspartate <=> GDP + Orthophosphate + N6-(1,2-Dicarboxyethyl)-AMP (R01135, EC 6.3.4.4). Catalysed by adenylosuccinate synthase: purA (ECMDS42_3619).
(2) N6-(1,2-Dicarboxyethyl)-AMP => AMP. N6-(1,2-Dicarboxyethyl)-AMP <=> Fumarate + AMP (R01083, EC 4.3.2.2). Catalysed by adenylosuccinate lyase: purB.
(3) AMP <=> ADP. ATP + AMP <=> 2 ADP (R00127, EC 2.7.4.3). Catalysed by adenylate kinase: adk (ECMDS42_0373).
(4) ADP <=> ATP. ATP + NDP <=> ADP + Nucleoside triphosphate (R00331, EC 2.7.4.6). Catalysed by nucleoside-diphosphate kinase: ndk.

## Deoxyribonucleotide biosynthesis, ADP/GDP/CDP/UDP => dATP/dGTP/dCTP/dUTP (module M00053, complete in this genome)
(1) ADP => dADP. dADP + Thioredoxin disulfide + H2O <=> Thioredoxin + ADP (R02017, EC 1.17.4.1). Catalysed by ribonucleoside-diphosphate reductase alpha chain: nrdA (ECMDS42_1803), nrdE (ECMDS42_2179); ribonucleoside-diphosphate reductase beta chain: nrdB (ECMDS42_1804), nrdF (ECMDS42_2180).
(2) dADP <=> dATP. ATP + dADP <=> ADP + dATP (R01137, EC 2.7.4.6). Catalysed by nucleoside-diphosphate kinase: ndk.
(3) New starting compound: GDP => dGDP. dGDP + Thioredoxin disulfide + H2O <=> GDP + Thioredoxin (R02019, EC 1.17.4.1). Catalysed by ribonucleoside-diphosphate reductase alpha chain: nrdA, nrdE; ribonucleoside-diphosphate reductase beta chain: nrdB, nrdF.
(4) dGDP <=> dGTP. ATP + dGDP <=> ADP + dGTP (R01857, EC 2.7.4.6). Catalysed by nucleoside-diphosphate kinase: ndk.
(5) New starting compound: CDP => dCDP. dCDP + Thioredoxin disulfide + H2O <=> Thioredoxin + CDP (R02024, EC 1.17.4.1). Catalysed by ribonucleoside-diphosphate reductase alpha chain: nrdA, nrdE; ribonucleoside-diphosphate reductase beta chain: nrdB, nrdF.
(6) dCDP => dCTP. ATP + dCDP <=> ADP + dCTP (R02326, EC 2.7.4.6). Catalysed by nucleoside-diphosphate kinase: ndk.
(7) New starting compound: UDP => dUDP. dUDP + Thioredoxin disulfide + H2O <=> Thioredoxin + UDP (R02018, EC 1.17.4.1). Catalysed by ribonucleoside-diphosphate reductase alpha chain: nrdA, nrdE; ribonucleoside-diphosphate reductase beta chain: nrdB, nrdF.
(8) dUDP => dUTP. ATP + dUDP <=> ADP + dUTP (R02331, EC 2.7.4.6). Catalysed by nucleoside-diphosphate kinase: ndk.

## Guanine ribonucleotide degradation, GMP => Urate (module M00959, complete in this genome)
(1) GMP => Guanosine. GMP + H2O <=> Guanosine + Orthophosphate (R01227, EC 3.1.3.5, 3.1.3.-). Catalysed by 5'-nucleotidase: nagD; 5'/3'-nucleotidase: surE; 5'-nucleotidase / UDP-sugar diphosphatase: ushA; GMP/IMP 5'-nucleotidase: yrfG.
(2) Guanosine <=> Guanine. Guanosine + Orthophosphate <=> Guanine + alpha-D-Ribose 1-phosphate (R02147, EC 2.4.2.1). Catalysed by purine-nucleoside phosphorylase: xapA; purine-nucleoside phosphorylase: deoD; purine-nucleoside/S-methyl-5'-thioadenosine phosphorylase / adenosine deaminase: yfiH; purine/pyrimidine-nucleoside phosphorylase: yaiE.
(3) Guanine => Xanthine. Guanine + H2O <=> Xanthine + Ammonia (R01676, EC 3.5.4.3). Catalysed by guanine deaminase: guaD (ECMDS42_2383).
(4) Xanthine => Urate. Reaction R02103 (xdhA, xdhB, xdhC), as in step 7 of module M00958.

## Further reactions
- 5-Hydroxyisourate => 5-Hydroxy-2-oxo-4-ureido-2,5-dihydro-1H-imidazole-5-carboxylate. 5-Hydroxyisourate + H2O <=> 5-Hydroxy-2-oxo-4-ureido-2,5-dihydro-1H-imidazole-5-carboxylate (R06601, EC 3.5.2.17). Catalysed by 5-hydroxyisourate hydrolase: yedX (ECMDS42_1597).
- (S)-Allantoin <=> Allantoate. (S)-Allantoin + H2O <=> Allantoate (R02425, EC 3.5.2.5). Catalysed by allantoinase: allB (ECMDS42_0405).
- D-Ribose 5-phosphate => 5-Phospho-alpha-D-ribose 1-diphosphate. ATP + D-Ribose 5-phosphate <=> AMP + 5-Phospho-alpha-D-ribose 1-diphosphate (R01049, EC 2.7.6.1). Catalysed by ribose-phosphate pyrophosphokinase: prsA (ECMDS42_0994).
- 1-(5'-Phosphoribosyl)-5-amino-4-imidazolecarboxamide <=> 5-Amino-4-imidazolecarboxyamide. 1-(5'-Phosphoribosyl)-5-amino-4-imidazolecarboxamide + Diphosphate <=> 5-Amino-4-imidazolecarboxyamide + 5-Phospho-alpha-D-ribose 1-diphosphate (R04378, EC 2.4.2.7). Catalysed by adenine phosphoribosyltransferase: apt (ECMDS42_0368).
- AMP => Adenine. AMP + H2O <=> Adenine + D-Ribose 5-phosphate (R00182, EC 3.2.2.4). Catalysed by AMP nucleosidase: amn (ECMDS42_1610); pyrimidine/purine-5'-nucleotide nucleosidase: ygdH (ECMDS42_2300).
- Adenine => Hypoxanthine. Adenine + H2O <=> Hypoxanthine + Ammonia (R01244, EC 3.5.4.2). Catalysed by adenine deaminase: ade (ECMDS42_3100).
- Hypoxanthine => IMP. IMP + Diphosphate <=> Hypoxanthine + 5-Phospho-alpha-D-ribose 1-diphosphate (R01132, EC 2.4.2.8). Catalysed by hypoxanthine phosphoribosyltransferase: hpt (ECMDS42_0116).
- Adenine <=> Deoxyadenosine. Deoxyadenosine + Orthophosphate <=> Adenine + 2-Deoxy-D-ribose 1-phosphate (R02557, EC 2.4.2.1). Catalysed by purine-nucleoside phosphorylase: xapA; purine-nucleoside phosphorylase: deoD.
- dAMP <=> dADP. ATP + dAMP <=> ADP + dADP (R01547, EC 2.7.4.3). Catalysed by adenylate kinase: adk.
- dAMP <=> Deoxyadenosine. dAMP + H2O <=> Deoxyadenosine + Orthophosphate (R02088, EC 3.1.3.5, 3.1.3.89). Catalysed by 5'-nucleotidase: nagD; 5'/3'-nucleotidase: surE; 5'-deoxynucleotidase: yfbR (ECMDS42_1862); 5'-nucleotidase / UDP-sugar diphosphatase: ushA.
- Deoxyadenosine => Deoxyinosine. Deoxyadenosine + H2O <=> Deoxyinosine + Ammonia (R02556, EC 3.5.4.4). Catalysed by adenosine deaminase: add.
- Deoxyinosine <=> Hypoxanthine. Deoxyinosine + Orthophosphate <=> Hypoxanthine + 2-Deoxy-D-ribose 1-phosphate (R02748, EC 2.4.2.1). Catalysed by purine-nucleoside phosphorylase: xapA; purine-nucleoside phosphorylase: deoD.
- AMP <=> Adenine. AMP + Diphosphate <=> Adenine + 5-Phospho-alpha-D-ribose 1-diphosphate (R00190, EC 2.4.2.7). Catalysed by adenine phosphoribosyltransferase: apt.
- Inosine <=> IMP. ATP + Inosine <=> ADP + IMP (R01131, EC 2.7.1.73). Catalysed by inosine kinase: gsk (ECMDS42_0376).
- Adenosine <=> Adenine. Adenosine + Orthophosphate <=> Adenine + alpha-D-Ribose 1-phosphate (R01561, EC 2.4.2.1). Catalysed by purine-nucleoside phosphorylase: xapA; purine-nucleoside phosphorylase: deoD; purine-nucleoside/S-methyl-5'-thioadenosine phosphorylase / adenosine deaminase: yfiH; purine/pyrimidine-nucleoside phosphorylase: yaiE.
- Xanthine => Xanthosine 5'-phosphate. Xanthosine 5'-phosphate + Diphosphate <=> Xanthine + 5-Phospho-alpha-D-ribose 1-diphosphate (R02142, EC 2.4.2.22, 2.4.2.8). Catalysed by hypoxanthine phosphoribosyltransferase: hpt; xanthine phosphoribosyltransferase: gpt (ECMDS42_0227).
- Xanthosine 5'-phosphate => Xanthosine. Xanthosine 5'-phosphate + H2O <=> Xanthosine + Orthophosphate (R02719, EC 3.1.3.5). Catalysed by 5'-nucleotidase: nagD; 5'/3'-nucleotidase: surE; 5'-nucleotidase / UDP-sugar diphosphatase: ushA.
- Xanthosine <=> Xanthine. Xanthosine + Orthophosphate <=> Xanthine + alpha-D-Ribose 1-phosphate (R02297, EC 2.4.2.1). Catalysed by purine-nucleoside phosphorylase: xapA; purine-nucleoside phosphorylase: deoD; purine/pyrimidine-nucleoside phosphorylase: yaiE.
- Allantoate => (S)-Ureidoglycine. Allantoate + H2O <=> (S)-Ureidoglycine + Ammonia + CO2 (R02423, EC 3.5.3.9). Catalysed by allantoate deiminase: allC (ECMDS42_0409).
- (S)-Ureidoglycine => (S)-Ureidoglycolate. (S)-Ureidoglycine + H2O <=> (S)-Ureidoglycolate + Ammonia (R05554, EC 3.5.3.26). Catalysed by (S)-ureidoglycine aminohydrolase: ylbA (ECMDS42_0408).
- (S)-Ureidoglycolate <=> Urea + Glyoxylate. (S)-Ureidoglycolate <=> Glyoxylate + Urea (R00776, EC 4.3.2.3). Catalysed by ureidoglycolate lyase: allA (ECMDS42_0398).
- (S)-Ureidoglycolate => Oxalureate. (S)-Ureidoglycolate + NAD+ <=> Oxalureate + NADH + H+ (R02935, EC 1.1.1.350). Catalysed by ureidoglycolate dehydrogenase (NAD+): allD (ECMDS42_0410).
- Carbamoyl phosphate => HCO3- + Ammonia. ATP + Ammonia + HCO3- <=> ADP + Carbamoyl phosphate + H2O (R00150, EC 2.7.2.2). Catalysed by carbamate kinase: yahI (ECMDS42_0246), ybcF (ECMDS42_0416), yqeA (ECMDS42_2374).
- (S)-Ureidoglycolate => Oxalureate. (S)-Ureidoglycolate + NADP+ <=> Oxalureate + NADPH + H+ (R02936, EC 1.1.1.154). Catalysed by ureidoglycolate dehydrogenase (NAD+): allD.
- P1,P4-Bis(5'-adenosyl)tetraphosphate => ADP. P1,P4-Bis(5'-adenosyl)tetraphosphate + H2O <=> 2 ADP (R00125, EC 3.6.1.41). Catalysed by bis(5'-nucleosyl)-tetraphosphatase (symmetrical): apaH (ECMDS42_0042).
- ATP => AMP. ATP + H2O <=> AMP + Diphosphate (R00087, EC 3.6.1.9). Catalysed by nucleoside triphosphate diphosphatase: mazG (ECMDS42_2285).
- ATP => 3',5'-Cyclic AMP. ATP <=> 3',5'-Cyclic AMP + Diphosphate (R00089, EC 4.6.1.1). Catalysed by adenylate cyclase, class 1: cyaA (ECMDS42_3246).
- 3',5'-Cyclic AMP => AMP. 3',5'-Cyclic AMP + H2O <=> AMP (R00191, EC 3.1.4.53). Catalysed by 3',5'-cyclic-AMP phosphodiesterase: cpdA (ECMDS42_2507).
- ATP => dATP. ATP + Formate <=> dATP + CO2 + H2O (R11634, EC 1.1.98.6). Catalysed by ribonucleoside-triphosphate reductase (formate): nrdD (ECMDS42_3679).
- GMP => IMP. IMP + Ammonia + NADP+ <=> GMP + NADPH + H+ (R01134, EC 1.7.1.7). Catalysed by GMP reductase: guaC (ECMDS42_0096).
- GMP <=> Guanosine. ATP + Guanosine <=> ADP + GMP (R01228, EC 2.7.1.73). Catalysed by inosine kinase: gsk.
- Guanine => GMP. GMP + Diphosphate <=> Guanine + 5-Phospho-alpha-D-ribose 1-diphosphate (R01229, EC 2.4.2.22, 2.4.2.8). Catalysed by hypoxanthine phosphoribosyltransferase: hpt; xanthine phosphoribosyltransferase: gpt.
- dGTP => dGMP. dGTP + H2O <=> dGMP + Diphosphate (R01855, EC 3.6.1.-). Catalysed by XTP/dITP diphosphohydrolase: yggV (ECMDS42_2452).
- dGMP <=> Deoxyguanosine. dGMP + H2O <=> Deoxyguanosine + Orthophosphate (R01968, EC 3.1.3.5, 3.1.3.89). Catalysed by 5'-nucleotidase: nagD; 5'/3'-nucleotidase: surE; 5'-deoxynucleotidase: yfbR; 5'-nucleotidase / UDP-sugar diphosphatase: ushA.
- dGMP <=> dGDP. ATP + dGMP <=> ADP + dGDP (R02090, EC 2.7.4.8). Catalysed by guanylate kinase: gmk.
- N6-Succino-2-amino-2'-deoxyadenylate => dZMP. N6-Succino-2-amino-2'-deoxyadenylate <=> dZMP + Fumarate (R12851, EC 4.3.2.2). Catalysed by adenylosuccinate lyase: purB.
- dZMP => dZDP. dZMP + ATP <=> dZDP + ADP (R12852, EC 2.7.4.8). Catalysed by guanylate kinase: gmk.
- dZDP => dZTP. dZDP + ATP <=> dZTP + ADP (R12853, EC 2.7.4.6). Catalysed by nucleoside-diphosphate kinase: ndk.
- Deoxyguanosine <=> Guanine. Deoxyguanosine + Orthophosphate <=> Guanine + 2-Deoxy-D-ribose 1-phosphate (R01969, EC 2.4.2.1). Catalysed by purine-nucleoside phosphorylase: xapA; purine-nucleoside phosphorylase: deoD.
- dGTP => Deoxyguanosine. dGTP + H2O <=> Deoxyguanosine + Triphosphate (R01856, EC 3.1.5.1). Catalysed by dGTPase: dgt (ECMDS42_0147).
- GTP => GMP. GTP + H2O <=> GMP + Diphosphate (R00426, EC 3.6.1.9). Catalysed by nucleoside triphosphate diphosphatase: mazG.
- GTP => Guanosine 3'-diphosphate 5'-triphosphate. ATP + GTP <=> AMP + Guanosine 3'-diphosphate 5'-triphosphate (R00429, EC 2.7.6.5). Catalysed by GTP pyrophosphokinase: relA (ECMDS42_2288); GTP diphosphokinase / guanosine-3',5'-bis(diphosphate) 3'-diphosphatase: spoT (ECMDS42_3084).
- Guanosine 3'-diphosphate 5'-triphosphate <=> Guanosine 3',5'-bis(diphosphate). Guanosine 3'-diphosphate 5'-triphosphate + H2O <=> Guanosine 3',5'-bis(diphosphate) + Orthophosphate (R03409, EC 3.6.1.11, 3.6.1.40). Catalysed by exopolyphosphatase / guanosine-5'-triphosphate,3'-diphosphate pyrophosphatase: gpp (ECMDS42_3217), ppx (ECMDS42_2045).
- Guanosine 3',5'-bis(diphosphate) <=> GDP. Guanosine 3',5'-bis(diphosphate) + H2O <=> GDP + Diphosphate (R00336, EC 3.1.7.2). Catalysed by GTP diphosphokinase / guanosine-3',5'-bis(diphosphate) 3'-diphosphatase: spoT.
- GTP => 3',5'-Cyclic GMP. GTP <=> 3',5'-Cyclic GMP + Diphosphate (R00434, EC 4.6.1.1). Catalysed by adenylate cyclase, class 1: cyaA.
- GTP => dGTP. GTP + Formate <=> dGTP + CO2 + H2O (R11633, EC 1.1.98.6). Catalysed by ribonucleoside-triphosphate reductase (formate): nrdD.
- ITP => IDP. ITP + H2O <=> IDP + Orthophosphate (R00719, EC 3.6.1.73). Catalysed by inosine/xanthosine triphosphatase: yjjX (ECMDS42_3751).
- IDP <=> ITP. ATP + IDP <=> ADP + ITP (R00722, EC 2.7.4.6). Catalysed by nucleoside-diphosphate kinase: ndk.
- ITP => IMP. ITP + H2O <=> IMP + Diphosphate (R00720, EC 3.6.1.66). Catalysed by XTP/dITP diphosphohydrolase: yggV; nucleoside triphosphate diphosphatase: mazG.
- ADP-ribose => D-Ribose 5-phosphate. ADP-ribose + H2O <=> AMP + D-Ribose 5-phosphate (R01054, EC 3.6.1.13, 3.6.1.-). Catalysed by ADP-ribose diphosphatase: nudF (ECMDS42_2509); ADP compounds hydrolase: nudE (ECMDS42_2843).
- alpha-D-Ribose 1-phosphate <=> D-Ribose 5-phosphate (R01057, EC 5.4.2.2, 5.4.2.7). Catalysed by phosphoglucomutase: pgm (ECMDS42_0544); phosphopentomutase: deoB (ECMDS42_3740), yhfW (ECMDS42_2826).
- XTP => Xanthosine 5'-phosphate. XTP + H2O <=> Xanthosine 5'-phosphate + Diphosphate (R02720, EC 3.6.1.66). Catalysed by XTP/dITP diphosphohydrolase: yggV.
- dIDP <=> dITP. ATP + dIDP <=> ADP + dITP (R03530, EC 2.7.4.6). Catalysed by nucleoside-diphosphate kinase: ndk.
- dITP => 2'-Deoxyinosine 5'-phosphate. dITP + H2O <=> 2'-Deoxyinosine 5'-phosphate + Diphosphate (R03531, EC 3.6.1.66). Catalysed by XTP/dITP diphosphohydrolase: yggV.
- 2',3'-Cyclic AMP => 3'-AMP. 2',3'-Cyclic AMP + H2O <=> 3'-AMP (R03537, EC 3.1.4.16). Catalysed by 2',3'-cyclic-nucleotide 2'-phosphodiesterase / 3'-nucleotidase: cpdB (ECMDS42_3655).
- 3'-AMP => Adenosine. 3'-AMP + H2O <=> Adenosine + Orthophosphate (R01562, EC 3.1.3.6). Catalysed by 2',3'-cyclic-nucleotide 2'-phosphodiesterase / 3'-nucleotidase: cpdB; 5'/3'-nucleotidase: surE.
- 2',3'-Cyclic GMP => Guanosine 3'-phosphate. 2',3'-Cyclic GMP + H2O <=> Guanosine 3'-phosphate (R05135, EC 3.1.4.16). Catalysed by 2',3'-cyclic-nucleotide 2'-phosphodiesterase / 3'-nucleotidase: cpdB.
- Guanosine 3'-phosphate => Guanosine. Guanosine 3'-phosphate + H2O <=> Guanosine + Orthophosphate (R02148, EC 3.1.3.6). Catalysed by 2',3'-cyclic-nucleotide 2'-phosphodiesterase / 3'-nucleotidase: cpdB; 5'/3'-nucleotidase: surE.
- Sulfate => Adenylyl sulfate. ATP + Sulfate <=> Diphosphate + Adenylyl sulfate (R00529, EC 2.7.7.4). Catalysed by sulfate adenylyltransferase subunit 1: cysN (ECMDS42_2256); sulfate adenylyltransferase subunit 2: cysD (ECMDS42_2257).
- Adenylyl sulfate => 3'-Phosphoadenylyl sulfate. ATP + Adenylyl sulfate <=> ADP + 3'-Phosphoadenylyl sulfate (R00509, EC 2.7.1.25). Catalysed by adenylylsulfate kinase: cysC (ECMDS42_2255).

## Compounds on the reference map, across all species
ATP; ADP; CO2; Ammonia; AMP; GDP; Glycine; DNA; GTP; RNA; Glyoxylate; 3'-Phosphoadenylyl sulfate; Adenosine 3',5'-bisphosphate; Sulfate; L-Glutamine; ITP; Urea; IDP; D-Ribose 5-phosphate; 5-Phospho-alpha-D-ribose 1-diphosphate; IMP; dATP; GMP; Adenine; Carbamoyl phosphate; dADP; Oxalate; Adenosine; Adenylyl sulfate; Guanine; Hypoxanthine; dGTP; HCO3-; Inosine; ADP-ribose; Deoxyguanosine; dAMP; dGDP; dGMP; Urate; Xanthine; Guanosine; Allantoate; Deoxyadenosine; 3',5'-Cyclic AMP; (S)-Ureidoglycolate; alpha-D-Ribose 1-phosphate; Xanthosine 5'-phosphate; XTP; Oxalureate; 3',5'-Cyclic GMP; Guanosine 3',5'-bis(diphosphate); P1,P4-Bis(5'-adenosyl)tetraphosphate; P1,P4-Bis(5'-guanosyl) tetraphosphate; dIDP; dITP; 3'-AMP; Oxamate; Xanthosine; (S)-Ureidoglycine; (R)(-)-Allantoin; (S)-Allantoin; 2',3'-Cyclic AMP; N-Formiminoglycine; 5-Phosphoribosylamine; Aminoimidazole ribotide; Adenosine tetraphosphate; Inosine 5'-tetraphosphate; N6-(1,2-Dicarboxyethyl)-AMP; 5'-Phosphoribosylglycinamide; 5-Amino-4-imidazolecarboxyamide; 5'-Phosphoribosyl-N-formylglycinamide; P1,P4-Bis(5'-xanthosyl) tetraphosphate; Guanosine 3'-diphosphate 5'-triphosphate; 2-(Formamido)-N1-(5'-phosphoribosyl)acetamidine; 1-(5'-Phosphoribosyl)-5-amino-4-imidazolecarboxamide; 1-(5'-Phosphoribosyl)-5-formamido-4-imidazolecarboxamide; 1-(5-Phospho-D-ribosyl)-5-amino-4-imidazolecarboxylate; 1-(5'-Phosphoribosyl)-5-amino-4-(N-succinocarboxamide)-imidazole; 5-Aminoimidazole; Deoxyinosine; Urate-3-ribonucleoside; 5-Ureido-4-imidazole carboxylate; 5-Amino-4-imidazole carboxylate; Acetyl adenylate; Guanosine 3'-phosphate; 2',3'-Cyclic GMP; Imidazolone; 2'-Deoxyinosine 5'-phosphate; P1,P3-Bis(5'-adenosyl) triphosphate; 5'-Benzoylphosphoadenosine; 5'-Butyrylphosphoinosine; 5-Hydroxyisourate; 5-Hydroxy-2-oxo-4-ureido-2,5-dihydro-1H-imidazole-5-carboxylate; 5-Carboxyamino-1-(5-phospho-D-ribosyl)imidazole; N6-Succino-2-amino-2'-deoxyadenylate; dZMP; dZDP; dZTP; 8-Hydroxyadenine; 2,8-Dihydroxyadenine

## Modules complete in this genome
- De novo purine biosynthesis, PRPP + glutamine => IMP (M00048)
- Adenine ribonucleotide biosynthesis, IMP => ADP,ATP (M00049)
- Guanine ribonucleotide biosynthesis, IMP => GDP,GTP (M00050)
- Deoxyribonucleotide biosynthesis, ADP/GDP/CDP/UDP => dATP/dGTP/dCTP/dUTP (M00053)
- PRPP biosynthesis, ribose-5P => PRPP (M00005)
- Guanine ribonucleotide degradation, GMP => Urate (M00959)
- Adenine ribonucleotide degradation, AMP => Urate (M00958)

## Related pathways
- Pentose phosphate pathway; Arginine biosynthesis; Alanine, aspartate and glutamate metabolism; Glycine, serine and threonine metabolism; Histidine metabolism; Glyoxylate and dicarboxylate metabolism; Thiamine metabolism; Riboflavin metabolism; Folate biosynthesis
